One subsystem of Path2Models BMID000000140350, a genome-scale metabolic model of Clavibacter michiganensis subsp. michiganensis (strain NCPPB 382): 8 reactions and 10 genes.
The model assigns no subsystems; reactions are grouped by the KEGG pathway of their KEGG reaction, so a group may be only a fragment of its pathway. Arrows are two-way because the pipeline did not curate directions.

reaction | equation | compartment | EC | gene rule | PMID
Succinate-semialdehyde:NADP+ oxidoreductase | 2 H(+) + succinate(2-) + NADPH <-> 4-oxobutanoate + H2O + NADP(+) | intracellular | 1.2.1.16, 1.2.1.79 | CMM_0179 or CMM_0933 | -
Succinate-semialdehyde:NAD+ oxidoreductase | 2 H(+) + NADH(2-) + succinate(2-) <-> 4-oxobutanoate + H2O + NAD(+) | intracellular | 1.2.1.16, 1.2.1.24 | CMM_0179 or CMM_0933 | -
3,4-dihydroxyphenylethyleneglycol:NAD+ oxidoreductase | 3,4-dihydroxyphenylethyleneglycol + NAD(+) <-> H(+) + NADH(2-) + 3,4-dihydroxymandelaldehyde | intracellular | 1.1.1.1 | CMM_1256 or CMM_2126 | -
L-tyrosine:2-oxoglutarate aminotransferase | 2-oxoglutarate + L-tyrosine zwitterion <-> 3-(4-hydroxyphenyl)pyruvate + L-glutamate | intracellular | 2.6.1.1, 2.6.1.5, 2.6.1.57, 2.6.1.9 | CMM_2790 or CMM_1509 or CMM_2945 | -
L-Tyrosine:oxygen oxidoreductase (deaminating) | H(+) + H2O + dioxygen + L-tyrosine zwitterion <-> H(+) + NH4(+) + 3-(4-hydroxyphenyl)pyruvate + hydrogen peroxide | intracellular | 1.4.3.2 | CMM_1509 or CMM_2790 or CMM_2945 | -
L-tyrosine:pyruvate aminotransferase | pyruvate + L-tyrosine zwitterion <-> 3-(4-hydroxyphenyl)pyruvate + L-alanine zwitterion | intracellular | 2.6.1.58 | CMM_1509 or CMM_2790 or CMM_2945 | -
R04777 | H(+) + CoA + p-Hydroxyphenylacetylglycine <-> glycine + 4-Hydroxyphenylacetyl-CoA | intracellular | 2.3.1.- | CMM_0371 | -
R03943 | H(+) + S-adenosyl-L-homocysteine + Hordenine <-> S-adenosyl-L-methionine + N-methyltyraminium | intracellular | 2.1.1.- | CMM_0994 or CMM_1709 | -

Genes: CMM_0179, CMM_0933, CMM_1256, CMM_2126, CMM_2790, CMM_1509, CMM_2945, CMM_0371, CMM_0994, CMM_1709

Subsystem: Tyrosine metabolism